One subsystem of The Consensus Genome-Scale Metabolic Model of Yeast (hongzhonglu/digital_cell_course), a genome-scale metabolic model of Saccharomyces cerevisiae S288C: 21 reactions and 22 genes.

reaction | equation | compartment | EC | gene rule | PMID
alcohol acyltransferase (hexanoyl-CoA) | ethanol + hexanoyl-CoA ⇌ CoA + ethyl hexanoate | mitochondrion | 2.3.1.84 | EHT1 [YBR177C] or EEB1 [YPL095C] | -
alcohol acyltransferase (octanoyl-CoA) | ethanol + octanoyl-CoA ⇌ CoA + ethyl octanoate | mitochondrion | 2.3.1.84 | EHT1 [YBR177C] or EEB1 [YPL095C] | -
alcohol acyltransferase (butyryl-CoA) | ethanol + butanoyl-CoA ⇌ CoA + ethyl butanoate | mitochondrion | 2.3.1.84 | EHT1 [YBR177C] or EEB1 [YPL095C] | -
alcohol acetyltransferase (hexanol) | acetyl-CoA + hexanol ⇌ CoA + hexyl acetate | mitochondrion | 2.3.1.84 | ATF2 [YGR177C] or ATF1 [YOR377W] or EAT1 [YGR015C] | -
alcohol acyltransferase (decanoyl-CoA) | ethanol + decanoyl-CoA ⇌ CoA + ethyl decanoate | mitochondrion | 2.3.1.84 | EHT1 [YBR177C] or EEB1 [YPL095C] | -
pyruvate decarboxylase (aldedyde-forming) | 2-oxobutanoate + H+ → CO2 + propanal | cytoplasm | 4.1.1.1 | PDC6 [YGR087C] or PDC1 [YLR044C] or PDC5 [YLR134W] | -
aldehyde dehydrogenase (1-propanol, NAD) | H+ + NADH + propanal → NAD + propanol | cytoplasm | 1.1.1.-, 1.1.1.1, 1.1.1.284 | ADH5 [YBR145W] or SFA1 [YDL168W] or ADH1 [YOL086C] | -
alcohol acetyltransferase (propanol) | acetyl-CoA + propanol → CoA + propyl acetate | cytoplasm | 2.3.1.84 | ATF2 [YGR177C] or ATF1 [YOR377W] or EAT1 [YGR015C] | -
aldehyde dehydrogenase (1-propanol, NADP) | H+ + NADPH + propanal → NADP(+) + propanol | cytoplasm | 1.1.1.-, 1.1.1.2 | ADH7 [YCR105W] or YPR1 [YDR368W] or ADH6 [YMR318C] | -
aldehyde dehydrogenase | H2O + NAD + propanal ⇌ H+ + NADH + propionate | cytoplasm | 1.2.1.5 | ALD2 [YMR170C] or ALD3 [YMR169C] or ALD4 [YOR374W] | -
aldehyde dehydrogenase (methionol, NAD) | H+ + NADH + methional → NAD + methionol | cytoplasm | 1.1.1.-, 1.1.1.1, 1.1.1.284 | ADH5 [YBR145W] or SFA1 [YDL168W] or ADH1 [YOL086C] | -
alcohol acetyltransferase (methionol) | acetyl-CoA + methionol → CoA + methionyl acetate | cytoplasm | 2.3.1.84 | ATF2 [YGR177C] or ATF1 [YOR377W] or EAT1 [YGR015C] | -
aldehyde dehydrogenase (methionol, NADP) | H+ + NADPH + methional → NADP(+) + methionol | cytoplasm | 1.1.1.-, 1.1.1.2 | ADH7 [YCR105W] or YPR1 [YDR368W] or ADH6 [YMR318C] | -
pyruvate decarboxylase (hydroxy-phenyl) | 3-(4-hydroxyphenyl)pyruvate + H+ → CO2 + (4-hydroxyphenyl)acetaldehyde | cytoplasm | 4.1.1.1 | PDC6 [YGR087C] or PDC1 [YLR044C] or PDC5 [YLR134W] | -
aldehyde dehydrogenase (tyrosol, NAD) | H+ + NADH + (4-hydroxyphenyl)acetaldehyde → NAD + tyrosol | cytoplasm | 1.1.1.-, 1.1.1.1, 1.1.1.284 | ADH5 [YBR145W] or SFA1 [YDL168W] or ADH1 [YOL086C] | -
alcohol acetyltransferase (tyrosol) | acetyl-CoA + tyrosol → CoA + tyrosyl acetate | cytoplasm | 2.3.1.84 | ATF2 [YGR177C] or ATF1 [YOR377W] or EAT1 [YGR015C] | -
aldehyde dehydrogenase (tyrosol, NADP) | H+ + NADPH + (4-hydroxyphenyl)acetaldehyde → NADP(+) + tyrosol | cytoplasm | 1.1.1.-, 1.1.1.2 | ADH7 [YCR105W] or YPR1 [YDR368W] or ADH6 [YMR318C] | -
short-chain-fatty-acid-CoA ligase (propionate) | ATP + CoA + propionate ⇌ AMP + diphosphate + propionyl-CoA | peroxisome | 6.2.1.3 | FAA1 [YOR317W] or FAA2 [YER015W] or FAA3 [YIL009W] or FAA4 [YMR246W] | -
alcohol acyltransferase (propionyl-CoA) | ethanol + propionyl-CoA ⇌ CoA + ethyl propionate | mitochondrion | 2.3.1.84 | EHT1 [YBR177C] or EEB1 [YPL095C] | -
isobutyraldehyde dehydrogenase, c | H2O + isobutyraldehyde + NAD ⇌ 2 H+ + NADH + isobutyrate | cytoplasm | 1.2.1.3 | ALD4 [YOR374W] or ALD6 [YPL061W] | -
2-methylbutanal dehydrogenase, c | 2-methylbutanal + H2O + NAD ⇌ 2 H+ + NADH + 2-methylbutyrate | cytoplasm | 1.2.1.3 | ALD4 [YOR374W] or ALD6 [YPL061W] | -

Subsystem: Fatty acid ester pathway